A KEGG organism pathway
Organism: Neisseria meningitidis MC58 (serogroup B) (Prokaryotes > Bacteria > Betaproteobacteria > Neisseria)
Projected from a reference pathway through KEGG orthologs, so not all of it need apply to this organism.

[Reaction sequence 1]
Step 1: Acetyl-CoA <=> Acetyl phosphate. Acetyl-CoA + Orthophosphate <=> CoA + Acetyl phosphate (R00230, EC 2.3.1.8). Catalysed by phosphate acetyltransferase: NMB0631.
Step 2: Acetyl phosphate <=> Acetate. ATP + Acetate <=> ADP + Acetyl phosphate (R00315, EC 2.7.2.1). Catalysed by acetate kinase: ackA-1 (NMB0435), ackA-2 (NMB1518).

[Further reactions]
L-Glutamate => 2-Oxoglutarate. L-Glutamate + NAD+ + H2O <=> 2-Oxoglutarate + Ammonia + NADH + H+ (R00243, EC 1.4.1.2). Catalysed by glutamate dehydrogenase: gluD (NMB1476).
Taurine => 5-L-Glutamyl-taurine. (5-L-Glutamyl)-peptide + Taurine <=> Peptide + 5-L-Glutamyl-taurine (R01687, EC 2.3.2.2). Catalysed by gamma-glutamyltranspeptidase / glutathione hydrolase: ggt (NMB1057).

Name of this pathway: Taurine and hypotaurine metabolism - Neisseria meningitidis MC58 (serogroup B)
KEGG pathway nme00430
Class: Metabolism > Metabolism of other amino acids

[Modules complete in this genome]
Phosphate acetyltransferase-acetate kinase pathway, acetyl-CoA => acetate (M00579)
